blankName (saracardoso/Metabolic_Models): Beta oxidation of poly-unsaturated fatty acids (mitochondrial)
Organism: Homo sapiens
22 reactions and 11 genes.

- 3-oxo-10(R)-hydroxy-octadeca-(6E,8E,12Z)-trienoate + CoA → 8(R)-hydroxy-hexadeca-(4E,6E,10Z)-trienoate + acetyl-CoA in the mitochondria. MAR01174 (EC 2.3.1.16, 1.1.1.211), encoded by HADHA and HADHB and ACAA2. PMID 11356170.
- 8(R)-hydroxy-hexadeca-(4E,6E,10Z)-trienoate + O2 → 8(R)-hydroxy-hexadeca-(2E,4E,6E,10Z)-tetraenoate + H2O2 in the mitochondria. MAR01175 (EC 1.3.3.6), encoded by ACOX3 or ACOX1. PMID 11356170.
- 8(R)-hydroxy-hexadeca-(2E,4E,6E,10Z)-tetraenoate + H+ + NADPH → 8(R)-hydroxy-hexadeca-(2E,6E,10Z)-trienoate + NADP+ in the mitochondria. MAR01176 (EC 1.3.1.34), encoded by DECR1 or DECR2. PMID 11356170.
- 8(R)-hydroxy-hexadeca-(2E,6E,10Z)-trienoate + H2O → 3(S),8(R)-dihydroxy-(6E,10Z)-hexadecadienoate in the mitochondria. MAR01177 (EC 4.2.1.17), encoded by HADHA and EHHADH and ECHS1. PMID 11356170.
- 3(S),8(R)-dihydroxy-(6E,10Z)-hexadecadienoate + NAD+ → 3-oxo-8(R)-hydroxy-hexadeca-(6E,10Z)-dienoate + H+ + NADH in the mitochondria. MAR01178 (EC 1.1.1.35, 1.1.1.211), encoded by HSD17B10 and HADHA and HADH. PMID 11356170.
- 3-oxo-8(R)-hydroxy-hexadeca-(6E,10Z)-dienoate + CoA → 6(R)-hydroxy-tetradeca-(4E,8Z)-dienoate + acetyl-CoA in the mitochondria. MAR01179 (EC 2.3.1.16, 1.1.1.211), encoded by HADHA and HADHB and ACAA2. PMID 11356170.
- 6(R)-hydroxy-tetradeca-(4E,8Z)-dienoate + O2 → 6(R)-hydroxy-tetradeca-(2E,4E,8Z)-trienoate + H2O2 in the mitochondria. MAR01180 (EC 1.3.3.6), encoded by ACOX3 or ACOX1. PMID 11356170.
- 6(R)-hydroxy-tetradeca-(2E,4E,8Z)-trienoate + H+ + NADPH ⇌ 6(R)-hydroxy-tetradeca-(2E,8Z)-dienoate + NADP+ in the mitochondria. MAR01181 (EC 1.3.1.34), encoded by DECR1 or DECR2. PMID 11356170.
- 6(R)-hydroxy-tetradeca-(2E,8Z)-dienoate + H2O → 3(S),6(R)-dihydroxy-tetradec-(8Z)-enoate in the mitochondria. MAR01182 (EC 4.2.1.17), encoded by HADHA and EHHADH and ECHS1. PMID 11356170.
- 3(S),6(R)-dihydroxy-tetradec-(8Z)-enoate + NAD+ → 3-oxo-6(R)-hydroxy-tetradec-8-cis-enoate + H+ + NADH in the mitochondria. MAR01183 (EC 1.1.1.35, 1.1.1.211), encoded by HSD17B10 and HADHA and HADH. PMID 11356170.
- 3-oxo-6(R)-hydroxy-tetradec-8-cis-enoate + CoA → 4(R)-hydroxy-dodec-(6Z)-enoate + acetyl-CoA in the mitochondria. MAR01184 (EC 2.3.1.16, 1.1.1.211), encoded by HADHA and HADHB and ACAA2. PMID 11356170.
- 3-oxo-8(S)-hydroxy-hexadeca-(6E,10Z)-dienoate + CoA ⇌ 6(S)-hydroxy-tetradeca-(4E,8Z)-dienoate + acetyl-CoA in the mitochondria. MAR01221 (EC 2.3.1.16, 1.1.1.211), encoded by HADHA and HADHB and ACAA2. PMID 11356170.
- 6(S)-hydroxy-tetradeca-(4E,8Z)-dienoate + O2 → 6(S)-hydroxy-tetradeca-(2E,4E,8Z)-trienoate + H2O2 in the mitochondria. MAR01223 (EC 1.3.3.6), encoded by ACOX3 or ACOX1. PMID 11356170.
- 6(S)-hydroxy-tetradeca-(2E,4E,8Z)-trienoate + H+ + NADPH ⇌ 6(S)-hydroxy-tetradeca-(2E,8Z)-dienoate + NADP+ in the mitochondria. MAR01222 (EC 1.3.1.34), encoded by DECR1 or DECR2. PMID 11356170.
- 6(S)-hydroxy-tetradeca-(2E,8Z)-dienoate + H2O → 3(S),6(S)-dihydroxy-tetradec-(8Z)-enoate in the mitochondria. MAR01224 (EC 4.2.1.17), encoded by HADHA and EHHADH and ECHS1. PMID 11356170.
- 3(S),6(S)-dihydroxy-tetradec-(8Z)-enoate + NAD+ → 3-oxo-6(S)-hydroxy-tetradec-(8Z)-enoate + H+ + NADH in the mitochondria. MAR01225 (EC 1.1.1.35, 1.1.1.211), encoded by HSD17B10 and HADHA and HADH. PMID 11356170.
- 3-oxo-6(S)-hydroxy-tetradec-(8Z)-enoate + CoA → 4(S)-hydroxy-dodec-(6Z)-enoate + acetyl-CoA in the mitochondria. MAR01226 (EC 2.3.1.16, 1.1.1.211), encoded by HADHA and HADHB and ACAA2. PMID 11356170.
- 3-oxo-10(S)-hydroxy-octadeca-(6E,8E,12Z)-trienoate + CoA → 8(S)-hydroxy-hexadeca-(4E,6E,10Z)-trienoate + acetyl-CoA in the mitochondria. MAR01216 (EC 2.3.1.16, 1.1.1.211), encoded by HADHA and HADHB and ACAA2. PMID 11356170.
- 8(S)-hydroxy-hexadeca-(4E,6E,10Z)-trienoate + O2 → 8(S)-hydroxy-hexadeca-(2E,4E,6E,10Z)-tetraenoate + H2O2 in the mitochondria. MAR01217 (EC 1.3.3.6), encoded by ACOX3 or ACOX1. PMID 11356170.
- 8(S)-hydroxy-hexadeca-(2E,4E,6E,10Z)-tetraenoate + H+ + NADPH → 8(S)-hydroxy-hexadeca-(2E,6E,10Z)-trienoate + NADP+ in the mitochondria. MAR01218 (EC 1.3.1.34), encoded by DECR1 or DECR2. PMID 11356170.
- 3(S),8(S)-dihydroxy-(6E,10Z)-hexadecadienoate ⇌ 8(S)-hydroxy-hexadeca-(2E,6E,10Z)-trienoate + H2O in the mitochondria. MAR01219 (EC 4.2.1.17), encoded by HADHA and EHHADH and ECHS1. PMID 11356170.
- 3(S),8(S)-dihydroxy-(6E,10Z)-hexadecadienoate + NAD+ ⇌ 3-oxo-8(S)-hydroxy-hexadeca-(6E,10Z)-dienoate + H+ + NADH in the mitochondria. MAR01220 (EC 1.1.1.35, 1.1.1.211), encoded by HSD17B10 and HADHA and HADH. PMID 11356170.

Genes: HADHA, HADHB, ACAA2, ACOX3, ACOX1, DECR1, DECR2, EHHADH, ECHS1, HSD17B10, HADH